Glutathione metabolism in an organism or community that the file does not name
Subsystem of bin3_SPAdes_re-assembly_contigs.fa_assembly.RAST.mdl (vicru93/Community-scale-metabolic-modelling-in-AD), a genome-scale metabolic model of an organism or community that the file does not name. It holds 3 reactions and 7 genes.
The model file names no subsystems; reactions are grouped by the subsystem or pathway that their identifiers have in BiGG, VMH, KEGG or MetaCyc, so a group may be only a fragment of its pathway.

1. L-cysteinylglycine dipeptidase, EC 3.4.11.2, 3.4.11.23, 3.4.13.-, 3.4.11.1, 3.4.13.18
   H2O + Cys-Gly ⇌ Glycine + L-Cysteine  (cytosol)
   Genes: bin3_SPAdes_re-assembly_contigs.fa_assembly.RAST.CDS.3276_mRNA and bin3_SPAdes_re-assembly_contigs.fa_assembly.RAST.CDS.3276 and bin3_SPAdes_re-assembly_contigs.fa_assembly.RAST.CDS.3978_mRNA and bin3_SPAdes_re-assembly_contigs.fa_assembly.RAST.CDS.3978

2. Glutathione:hydrogen-peroxide oxidoreductase, EC 1.11.1.9
   H2O2 + 2 GSH → 2 H2O + Oxidized glutathione  (cytosol)
   Genes: bin3_SPAdes_re-assembly_contigs.fa_assembly.RAST.CDS.3168

3. 5-oxo-L-proline amidohydrolase (ATP-hydrolysing), EC 3.5.2.9
   2 H2O + ATP + 5-Oxoproline → ADP + Phosphate + L-Glutamate + H+  (cytosol)
   Genes: (bin3_SPAdes_re-assembly_contigs.fa_assembly.RAST.CDS.2713 and bin3_SPAdes_re-assembly_contigs.fa_assembly.RAST.CDS.1701) or (bin3_SPAdes_re-assembly_contigs.fa_assembly.RAST.CDS.2713 and bin3_SPAdes_re-assembly_contigs.fa_assembly.RAST.CDS.1701)

Genes: bin3_SPAdes_re-assembly_contigs.fa_assembly.RAST.CDS.3276_mRNA, bin3_SPAdes_re-assembly_contigs.fa_assembly.RAST.CDS.3276, bin3_SPAdes_re-assembly_contigs.fa_assembly.RAST.CDS.3978_mRNA, bin3_SPAdes_re-assembly_contigs.fa_assembly.RAST.CDS.3978, bin3_SPAdes_re-assembly_contigs.fa_assembly.RAST.CDS.3168, bin3_SPAdes_re-assembly_contigs.fa_assembly.RAST.CDS.2713, bin3_SPAdes_re-assembly_contigs.fa_assembly.RAST.CDS.1701